Cardiolipin Biosynthesis CL(10:0/17:0/i-21:0/23:0) (SMP0178575, PW180267)

Organism: Homo sapiens
Category: Metabolic

Summary
Cardiolipin (CL) is an important component of the inner mitochondrial membrane where it constitutes about 20% of the total lipid composition. It is essential for the optimal function of numerous enzymes that are involved in mitochondrial energy metabolism (Wikipedia). Cardiolipin biosynthesis occurs mainly in the mitochondria, but there also exists an alternative synthesis route for CDP-diacylglycerol that takes place in the endoplasmic reticulum. This second route may supplement this pathway. All membrane-localized enzymes are coloured dark green in the image. First, dihydroxyacetone phosphate (or glycerone phosphate) from glycolysis is used by the cytosolic enzyme glycerol-3-phosphate dehydrogenase [NAD(+)] to synthesize sn-glycerol 3-phosphate. Second, the mitochondrial outer membrane enzyme glycerol-3-phosphate acyltransferase esterifies an acyl-group to the sn-1 position of sn-glycerol 3-phosphate to form 1-acyl-sn-glycerol 3-phosphate (lysophosphatidic acid or LPA). Third, the enzyme 1-acyl-sn-glycerol-3-phosphate acyltransferase converts LPA into phosphatidic acid (PA or 1,2-diacyl-sn-glycerol 3-phosphate) by esterifying an acyl-group to the sn-2 position of the glycerol backbone. PA is then transferred to the inner mitochondrial membrane to continue cardiolipin synthesis. Fourth, magnesium-dependent phosphatidate cytidylyltransferase catalyzes the conversion of PA into CDP-diacylglycerol. Fifth, CDP-diacylglycerol--glycerol-3-phosphate 3-phosphatidyltransferase synthesizes phosphatidylglycerophosphate (PGP). Sixth, phosphatidylglycerophosphatase and protein-tyrosine phosphatase dephosphorylates PGP to form phosphatidylglycerol (PG). Last, cardiolipin synthase catalyzes the synthesis of cardiolipin by transferring a phosphatidyl group from a second CDP-diacylglycerol to PG. It requires a divalent metal cation cofactor.

References
PMID 16678169, PMID 21173190, PMID 22409430, PMID 16460752, PMID 24549054, PMID 7772607, PMID 14702039, PMID 17974005